A KEGG organism pathway
Organism: Vibrio parahaemolyticus RIMD 2210633 (Prokaryotes > Bacteria > other Gammaproteobacteria > Vibrio)
Derived from the reference map by orthology, which does not show that the pathway is active here.

## Reaction sequence 1
(1) beta-D-Glucose 6-phosphate => D-Glucono-1,5-lactone 6-phosphate. beta-D-Glucose 6-phosphate + NADP+ <=> D-Glucono-1,5-lactone 6-phosphate + NADPH + H+ (R02736, EC 1.1.1.363, 1.1.1.49). Catalysed by glucose-6-phosphate 1-dehydrogenase: VP1710. Alternatively: beta-D-Glucose 6-phosphate + NAD+ <=> D-Glucono-1,5-lactone 6-phosphate + NADH + H+ (R10907, EC 1.1.1.363). Catalysed by glucose-6-phosphate 1-dehydrogenase: VP1710.
(2) D-Glucono-1,5-lactone 6-phosphate => 6-Phospho-D-gluconate. D-Glucono-1,5-lactone 6-phosphate + H2O <=> 6-Phospho-D-gluconate (R02035, EC 3.1.1.31). Catalysed by 6-phosphogluconolactonase: VP1709.
(3) 6-Phospho-D-gluconate => D-Ribulose 5-phosphate. 6-Phospho-D-gluconate + NADP+ <=> D-Ribulose 5-phosphate + CO2 + NADPH + H+ (R01528, EC 1.1.1.44). Catalysed by 6-phosphogluconate dehydrogenase: VP1708. Alternatively: 6-Phospho-D-gluconate + NAD+ <=> D-Ribulose 5-phosphate + CO2 + NADH + H+ (R10221, EC 1.1.1.343). Catalysed by 6-phosphogluconate dehydrogenase: VP1708.
(4) D-Ribulose 5-phosphate <=> D-Xylulose 5-phosphate (R01529, EC 5.1.3.1). Catalysed by ribulose-phosphate 3-epimerase: VP2741.
(5) From the product of step 3: D-Ribulose 5-phosphate <=> D-Ribose 5-phosphate. D-Ribose 5-phosphate <=> D-Ribulose 5-phosphate (R01056, EC 5.3.1.6). Catalysed by ribose 5-phosphate isomerase A: VP2592.
(6) D-Ribose 5-phosphate + D-Xylulose 5-phosphate <=> Sedoheptulose 7-phosphate + D-Glyceraldehyde 3-phosphate. Sedoheptulose 7-phosphate + D-Glyceraldehyde 3-phosphate <=> D-Ribose 5-phosphate + D-Xylulose 5-phosphate (R01641, EC 2.2.1.1). Catalysed by transketolase: VP2605, VPA1181.
(7) Sedoheptulose 7-phosphate + D-Glyceraldehyde 3-phosphate <=> D-Erythrose 4-phosphate + D-Fructose 6-phosphate (R08575, EC 2.2.1.2). Catalysed by transaldolase: VPA1180.
(8) D-Erythrose 4-phosphate + D-Xylulose 5-phosphate <=> D-Fructose 6-phosphate + D-Glyceraldehyde 3-phosphate. D-Fructose 6-phosphate + D-Glyceraldehyde 3-phosphate <=> D-Erythrose 4-phosphate + D-Xylulose 5-phosphate (R01067, EC 2.2.1.1). Catalysed by transketolase: VP2605, VPA1181.
(9) D-Fructose 6-phosphate <=> alpha-D-Glucose 6-phosphate. alpha-D-Glucose 6-phosphate <=> D-Fructose 6-phosphate (R13199, EC 5.3.1.9). Catalysed by glucose-6-phosphate isomerase: VP2731.
(10) alpha-D-Glucose 6-phosphate <=> beta-D-Glucose 6-phosphate (R02739, EC 5.3.1.9). Catalysed by glucose-6-phosphate isomerase: VP2731.

## Reaction sequence 2
(1) Acetyl-CoA + Oxaloacetate <=> Citrate. Citrate + CoA <=> Acetyl-CoA + H2O + Oxaloacetate (R00351, EC 2.3.3.1, 2.3.3.5). Catalysed by citrate synthase: VP0842; 2-methylcitrate synthase: VP1647.
(2) Citrate => Isocitrate. Citrate <=> cis-Aconitate + H2O (R01325, EC 4.2.1.3). Catalysed by aconitate hydratase 2 / 2-methylisocitrate dehydratase: VP2495. Then: Isocitrate <=> cis-Aconitate + H2O (R01900, EC 4.2.1.3). Catalysed by aconitate hydratase 2 / 2-methylisocitrate dehydratase: VP2495. Alternatively: Citrate <=> Isocitrate (R01324, EC 4.2.1.3). Catalysed by aconitate hydratase 2 / 2-methylisocitrate dehydratase: VP2495.
(3) Isocitrate => 2-Oxoglutarate. Isocitrate + NADP+ <=> Oxalosuccinate + NADPH + H+ (R01899, EC 1.1.1.42). Catalysed by isocitrate dehydrogenase: VP1011. Then: Oxalosuccinate <=> 2-Oxoglutarate + CO2 (R00268, EC 1.1.1.42). Catalysed by isocitrate dehydrogenase: VP1011. Alternatively: Isocitrate + NADP+ <=> 2-Oxoglutarate + CO2 + NADPH + H+ (R00267, EC 1.1.1.42). Catalysed by isocitrate dehydrogenase: VP1011.
(4) 2-Oxoglutarate + Enzyme N6-(lipoyl)lysine => [Dihydrolipoyllysine-residue succinyltransferase] S-succinyldihydrolipoyllysine. 2-Oxoglutarate + Thiamin diphosphate <=> 3-Carboxy-1-hydroxypropyl-ThPP + CO2 (R00621, EC 1.2.4.2). Catalysed by 2-oxoglutarate dehydrogenase E1 component: VP0847. Then: 3-Carboxy-1-hydroxypropyl-ThPP + Enzyme N6-(lipoyl)lysine <=> [Dihydrolipoyllysine-residue succinyltransferase] S-succinyldihydrolipoyllysine + Thiamin diphosphate (R03316, EC 1.2.4.2). Catalysed by 2-oxoglutarate dehydrogenase E1 component: VP0847. Alternatively: 2-Oxoglutarate + Enzyme N6-(lipoyl)lysine <=> [Dihydrolipoyllysine-residue succinyltransferase] S-succinyldihydrolipoyllysine + CO2 (R01700, EC 1.2.4.2). Catalysed by 2-oxoglutarate dehydrogenase E1 component: VP0847.
(5) [Dihydrolipoyllysine-residue succinyltransferase] S-succinyldihydrolipoyllysine => Succinyl-CoA + Enzyme N6-(dihydrolipoyl)lysine. Succinyl-CoA + Enzyme N6-(dihydrolipoyl)lysine <=> CoA + [Dihydrolipoyllysine-residue succinyltransferase] S-succinyldihydrolipoyllysine (R02570, EC 2.3.1.61). Catalysed by 2-oxoglutarate dehydrogenase E2 component (dihydrolipoamide succinyltransferase): VP0848.
(6) Enzyme N6-(dihydrolipoyl)lysine => Enzyme N6-(lipoyl)lysine. Enzyme N6-(dihydrolipoyl)lysine + NAD+ <=> Enzyme N6-(lipoyl)lysine + NADH + H+ (R07618, EC 1.8.1.4). Catalysed by dihydrolipoyl dehydrogenase: VP2517.
(7) Succinyl-CoA <=> Succinate. ATP + Succinate + CoA <=> ADP + Orthophosphate + Succinyl-CoA (R00405, EC 6.2.1.5). Catalysed by succinyl-CoA synthetase alpha subunit: VP0850; succinyl-CoA synthetase beta subunit: VP0849.
(8) Succinate <=> Fumarate. Quinone + Succinate <=> Hydroquinone + Fumarate (R02164, EC 1.3.5.1). Catalysed by succinate dehydrogenase flavoprotein subunit: VP0845; succinate dehydrogenase iron-sulfur subunit: VP0846; succinate dehydrogenase cytochrome b subunit: VP0843; succinate dehydrogenase membrane anchor subunit: VP0844; succinate dehydrogenase flavoprotein subunit: VP2840; succinate dehydrogenase iron-sulfur subunit: VP2841; succinate dehydrogenase subunit C: VP2842; succinate dehydrogenase subunit D: VP2843.
(9) Fumarate <=> (S)-Malate. (S)-Malate <=> Fumarate + H2O (R01082, EC 4.2.1.2). Catalysed by fumarate hydratase, class I: VP1873; fumarate hydratase, class II: VP2873.
(10) (S)-Malate <=> Oxaloacetate. (S)-Malate + NAD+ <=> Oxaloacetate + NADH + H+ (R00342, EC 1.1.1.37). Catalysed by malate dehydrogenase: VP0325.

## Reaction sequence 3
(1) Glycerone phosphate <=> D-Glyceraldehyde 3-phosphate. D-Glyceraldehyde 3-phosphate <=> Glycerone phosphate (R01015, EC 5.3.1.1). Catalysed by triosephosphate isomerase (TIM): VP0239.
(2) D-Glyceraldehyde 3-phosphate <=> 3-Phospho-D-glyceroyl phosphate. D-Glyceraldehyde 3-phosphate + Orthophosphate + NAD+ <=> 3-Phospho-D-glyceroyl phosphate + NADH + H+ (R01061, EC 1.2.1.12). Catalysed by glyceraldehyde 3-phosphate dehydrogenase (phosphorylating): VP2157, VPA1230.
(3) 3-Phospho-D-glyceroyl phosphate <=> 3-Phospho-D-glycerate. ATP + 3-Phospho-D-glycerate <=> ADP + 3-Phospho-D-glyceroyl phosphate (R01512, EC 2.7.2.3). Catalysed by phosphoglycerate kinase: VP2600.
(4) 3-Phospho-D-glycerate <=> 2-Phospho-D-glycerate. 2-Phospho-D-glycerate <=> 3-Phospho-D-glycerate (R01518, EC 5.4.2.12). Catalysed by 2,3-bisphosphoglycerate-independent phosphoglycerate mutase: VP2829.
(5) 2-Phospho-D-glycerate <=> Phosphoenolpyruvate. 2-Phospho-D-glycerate <=> Phosphoenolpyruvate + H2O (R00658, EC 4.2.1.11). Catalysed by enolase 1/2/3: VP2561.
(6) Phosphoenolpyruvate => Pyruvate. ATP + Pyruvate <=> ADP + Phosphoenolpyruvate (R00200, EC 2.7.1.40). Catalysed by pyruvate kinase: VP0356, VP2039, VPA0823.

## Reaction sequence 4
(1) Oxaloacetate + Propanoyl-CoA <=> 2-Methylcitrate. 2-Methylcitrate + CoA <=> Propanoyl-CoA + Oxaloacetate + H2O (R00931, EC 2.3.3.5). Catalysed by 2-methylcitrate synthase: VP1647.
(2) 2-Methylcitrate => 2-Methyl-trans-aconitate. 2-Methylcitrate <=> 2-Methyl-trans-aconitate + H2O (R11263, EC 4.2.1.117). Catalysed by 2-methylcitrate dehydratase (2-methyl-trans-aconitate forming): VP1646.
(3) 2-Methyl-trans-aconitate <=> (Z)-But-2-ene-1,2,3-tricarboxylate (R11264, EC 5.3.3.-). Catalysed by 2-methylaconitate isomerase: VP1645.
(4) (Z)-But-2-ene-1,2,3-tricarboxylate <=> (2S,3R)-3-Hydroxybutane-1,2,3-tricarboxylate. (2S,3R)-3-Hydroxybutane-1,2,3-tricarboxylate <=> (Z)-But-2-ene-1,2,3-tricarboxylate + H2O (R04425, EC 4.2.1.99). Catalysed by aconitate hydratase 2 / 2-methylisocitrate dehydratase: VP2495.
(5) (2S,3R)-3-Hydroxybutane-1,2,3-tricarboxylate <=> Succinate. (2S,3R)-3-Hydroxybutane-1,2,3-tricarboxylate <=> Pyruvate + Succinate (R00409, EC 4.1.3.30). Catalysed by isocitrate/methylisocitrate lyase: VP0584; methylisocitrate lyase: VP1648.
(6) Succinate <=> Fumarate. Reaction R02164 (VP0845, VP0846, VP0843, VP0844, VP2840, VP2841, VP2842, VP2843), as in step 8 of reaction sequence 2.
(7) Fumarate <=> (S)-Malate. Reaction R01082 (VP1873, VP2873), as in step 9 of reaction sequence 2.
(8) (S)-Malate <=> Oxaloacetate. Reaction R00342 (VP0325), as in step 10 of reaction sequence 2.

## Reaction sequence 5
(1) Acetyl-CoA + Oxaloacetate <=> Citrate. Reaction R00351 (VP0842, VP1647), as in step 1 of reaction sequence 2.
(2) Citrate => cis-Aconitate. Reaction R01325 (VP2495), as in step 2 of reaction sequence 2.
(3) cis-Aconitate => Isocitrate. Reaction R01900 (VP2495), as in step 2 of reaction sequence 2.
(4) Isocitrate => Glyoxylate. Isocitrate <=> Succinate + Glyoxylate (R00479, EC 4.1.3.1). Catalysed by isocitrate/methylisocitrate lyase: VP0584.
(5) Acetyl-CoA + Glyoxylate <=> (S)-Malate. (S)-Malate + CoA <=> Acetyl-CoA + H2O + Glyoxylate (R00472, EC 2.3.3.9). Catalysed by malate synthase: VP0583.
(6) (S)-Malate <=> Oxaloacetate. Reaction R00342 (VP0325), as in step 10 of reaction sequence 2.

## Reaction sequence 6
(1) beta-D-Glucose 6-phosphate => D-Glucono-1,5-lactone 6-phosphate. Reaction R02736 (VP1710), as in step 1 of reaction sequence 1.
(2) D-Glucono-1,5-lactone 6-phosphate => 6-Phospho-D-gluconate. Reaction R02035 (VP1709), as in step 2 of reaction sequence 1.
(3) 6-Phospho-D-gluconate => 2-Dehydro-3-deoxy-6-phospho-D-gluconate. 6-Phospho-D-gluconate <=> 2-Dehydro-3-deoxy-6-phospho-D-gluconate + H2O (R02036, EC 4.2.1.12). Catalysed by phosphogluconate dehydratase: VP0062.
(4) 2-Dehydro-3-deoxy-6-phospho-D-gluconate <=> D-Glyceraldehyde 3-phosphate + Pyruvate (R05605, EC 4.1.2.14). Catalysed by 2-dehydro-3-deoxyphosphogluconate aldolase / (4S)-4-hydroxy-2-oxoglutarate aldolase: VP0065, VPA0083, VPA1708.

## Reaction sequence 7
(1) Glycine + Lipoylprotein <=> [Protein]-S8-aminomethyldihydrolipoyllysine + CO2 (R03425, EC 1.4.4.2). Catalysed by glycine cleavage system P protein (glycine dehydrogenase): VPA0801.
(2) [Protein]-S8-aminomethyldihydrolipoyllysine + Tetrahydrofolate <=> Dihydrolipoylprotein + 5,10-Methylenetetrahydrofolate + Ammonia (R04125, EC 2.1.2.10). Catalysed by glycine cleavage system T protein (aminomethyltransferase): VPA0805.
(3) Dihydrolipoylprotein => Lipoylprotein. Dihydrolipoylprotein + NAD+ <=> Lipoylprotein + NADH + H+ (R03815, EC 1.8.1.4). Catalysed by dihydrolipoyl dehydrogenase: VP2517.
(4) From the substrate of step 2: Glycine + Tetrahydrofolate => Ammonia + 5,10-Methylenetetrahydrofolate. Glycine + Tetrahydrofolate + NAD+ <=> 5,10-Methylenetetrahydrofolate + Ammonia + CO2 + NADH + H+ (R01221, EC 1.4.1.27). Catalysed by glycine cleavage system P protein (glycine dehydrogenase): VPA0801; dihydrolipoyl dehydrogenase: VP2517; glycine cleavage system T protein (aminomethyltransferase): VPA0805; glycine cleavage system H protein: VPA0802.

## Reaction sequence 8
(1) 3-Phospho-D-glycerate => 3-Phosphonooxypyruvate. 3-Phospho-D-glycerate + NAD+ <=> 3-Phosphonooxypyruvate + NADH + H+ (R01513, EC 1.1.1.95). Catalysed by D-3-phosphoglycerate dehydrogenase / 2-oxoglutarate reductase: VP2593.
(2) 3-Phosphonooxypyruvate => O-Phospho-L-serine. O-Phospho-L-serine + 2-Oxoglutarate <=> 3-Phosphonooxypyruvate + L-Glutamate (R04173, EC 2.6.1.52). Catalysed by phosphoserine aminotransferase: VP1247.
(3) O-Phospho-L-serine => L-Serine. O-Phospho-L-serine + H2O <=> L-Serine + Orthophosphate (R00582, EC 3.1.3.3). Catalysed by phosphoserine phosphatase: VP2431.

## Reaction sequence 9
(1) L-Serine => O-Acetyl-L-serine. L-Serine + Acetyl-CoA <=> O-Acetyl-L-serine + CoA (R00586, EC 2.3.1.30). Catalysed by serine O-acetyltransferase: VP2833.
(2) O-Acetyl-L-serine + Hydrogen sulfide => L-Cysteine. O-Acetyl-L-serine + Hydrogen sulfide <=> L-Cysteine + Acetate (R00897, EC 2.5.1.47). Catalysed by cysteine synthase: VP0797, VP0946.

## Reaction sequence 10
(1) Acetyl-CoA <=> Acetyl phosphate. Acetyl-CoA + Orthophosphate <=> CoA + Acetyl phosphate (R00230, EC 2.3.1.8). Catalysed by phosphate acetyltransferase: VP2083.
(2) Acetyl phosphate <=> Acetate. ATP + Acetate <=> ADP + Acetyl phosphate (R00315, EC 2.7.2.1). Catalysed by acetate kinase: VP2082, VPA0611.

## Reaction sequence 11 (genes listed for only part of it)
(1) CO2 + D-Ribulose 1,5-bisphosphate => 3-Phospho-D-glycerate. Reaction R00024. No gene is listed for this step.
(2) 3-Phospho-D-glycerate <=> 3-Phospho-D-glyceroyl phosphate. Reaction R01512 (VP2600), as in step 3 of reaction sequence 3.
(3) 3-Phospho-D-glyceroyl phosphate <=> D-Glyceraldehyde 3-phosphate. Reaction R01061 (VP2157, VPA1230), as in step 2 of reaction sequence 3.
(4) D-Glyceraldehyde 3-phosphate <=> Glycerone phosphate. Reaction R01015 (VP0239), as in step 1 of reaction sequence 3.
(5) D-Glyceraldehyde 3-phosphate + Glycerone phosphate <=> D-Fructose 1,6-bisphosphate. D-Fructose 1,6-bisphosphate <=> Glycerone phosphate + D-Glyceraldehyde 3-phosphate (R01068, EC 4.1.2.13). Catalysed by fructose-bisphosphate aldolase, class II: VP2599.
(6) D-Fructose 1,6-bisphosphate => D-Fructose 6-phosphate. D-Fructose 1,6-bisphosphate + H2O <=> D-Fructose 6-phosphate + Orthophosphate (R00762, EC 3.1.3.11). Catalysed by fructose-1,6-bisphosphatase II: VP0244; fructose-1,6-bisphosphatase I: VP0313.
(7) D-Fructose 6-phosphate + D-Glyceraldehyde 3-phosphate <=> D-Erythrose 4-phosphate + D-Xylulose 5-phosphate. Reaction R01067 (VP2605, VPA1181), as in step 8 of reaction sequence 1.
(8) D-Erythrose 4-phosphate + Glycerone phosphate => Sedoheptulose 1,7-bisphosphate. Sedoheptulose 1,7-bisphosphate <=> Glycerone phosphate + D-Erythrose 4-phosphate (R01829, EC 4.1.2.13). Catalysed by fructose-bisphosphate aldolase, class II: VP2599.
(9) From the product of step 7: D-Erythrose 4-phosphate + D-Fructose 6-phosphate <=> Sedoheptulose 7-phosphate + D-Glyceraldehyde 3-phosphate. Reaction R08575 (VPA1180), as in step 7 of reaction sequence 1.
(10) From the product of step 8: Sedoheptulose 1,7-bisphosphate => Sedoheptulose 7-phosphate. Reaction R01845. No gene is listed for this step.
(11) Sedoheptulose 7-phosphate + D-Glyceraldehyde 3-phosphate <=> D-Ribose 5-phosphate + D-Xylulose 5-phosphate. Reaction R01641 (VP2605, VPA1181), as in step 6 of reaction sequence 1.
(12) D-Ribose 5-phosphate <=> D-Ribulose 5-phosphate. Reaction R01056 (VP2592), as in step 5 of reaction sequence 1.
(13) From the product of step 11: D-Xylulose 5-phosphate <=> D-Ribulose 5-phosphate. Reaction R01529 (VP2741), as in step 4 of reaction sequence 1.
(14) D-Ribulose 5-phosphate => D-Ribulose 1,5-bisphosphate. ATP + D-Ribulose 5-phosphate <=> ADP + D-Ribulose 1,5-bisphosphate (R01523, EC 2.7.1.19). Catalysed by phosphoribulokinase: VP2792.

## Reaction sequence 12 (genes listed for only part of it)
(1) D-Ribulose 1,5-bisphosphate => 2-Phosphoglycolate + 3-Phospho-D-glycerate. Reaction R03140. No gene is listed for this step.
(2) 2-Phosphoglycolate => Glycolate. Reaction R01334. No gene is listed for this step.
(3) Glycolate + Oxygen => Glyoxylate + Hydrogen peroxide. Reaction R00475. No gene is listed for this step.
(4) Hydrogen peroxide => Oxygen. 2 Hydrogen peroxide <=> Oxygen + 2 H2O (R00009, EC 1.11.1.6). Catalysed by catalase: VPA0305, VPA1418.
(5) From the product of step 3: Glyoxylate + L-Glutamate => 2-Oxoglutarate + Glycine. Glycine + 2-Oxoglutarate <=> Glyoxylate + L-Glutamate (R00372, EC 2.6.1.44). Catalysed by alanine-glyoxylate transaminase / serine-glyoxylate transaminase / serine-pyruvate transaminase: VP2714.
* Alternative to step 5: Glyoxylate => Glycine. L-Alanine + Glyoxylate <=> Pyruvate + Glycine (R00369, EC 2.6.1.44). Catalysed by alanine-glyoxylate transaminase / serine-glyoxylate transaminase / serine-pyruvate transaminase: VP2714.
(6) Glycine => L-Serine. 5,10-Methylenetetrahydrofolate + Glycine + H2O <=> Tetrahydrofolate + L-Serine (R00945, EC 2.1.2.1). Catalysed by glycine hydroxymethyltransferase: VP0715, VPA0803.
(7) L-Serine + Glyoxylate <=> Hydroxypyruvate + Glycine (R00588, EC 2.6.1.45). Catalysed by alanine-glyoxylate transaminase / serine-glyoxylate transaminase / serine-pyruvate transaminase: VP2714.
(8) Hydroxypyruvate => D-Glycerate. D-Glycerate + NAD+ <=> Hydroxypyruvate + NADH + H+ (R01388, EC 1.1.1.29). Catalysed by glycerate dehydrogenase: VP2678.
(9) D-Glycerate => 3-Phospho-D-glycerate. Reaction R01514. No gene is listed for this step.
(10) From the product of step 7: Glycine => Ammonia. Reaction R01221 (VPA0801, VP2517, VPA0805, VPA0802), as in step 4 of reaction sequence 7.

## Reaction sequence 13 (genes listed for only part of it)
(1) Phosphoenolpyruvate => Oxaloacetate. Orthophosphate + Oxaloacetate <=> H2O + Phosphoenolpyruvate + CO2 (R00345, EC 4.1.1.31). Catalysed by phosphoenolpyruvate carboxylase: VP2761.
(2) Oxaloacetate <=> L-Aspartate. Reaction R00355. No gene is listed for this step.
(3) L-Aspartate <=> Oxaloacetate. Reaction R00355. No gene is listed for this step.
(4) Oxaloacetate => Phosphoenolpyruvate. ATP + Oxaloacetate <=> ADP + Phosphoenolpyruvate + CO2 (R00341, EC 4.1.1.49). Catalysed by phosphoenolpyruvate carboxykinase (ATP): VP0129.

## Further reactions
* Acetyl-CoA => Malonyl-CoA. ATP + Acetyl-CoA + HCO3- <=> ADP + Orthophosphate + Malonyl-CoA (R00742, EC 6.4.1.2). Catalysed by acetyl-CoA carboxylase, biotin carboxylase subunit: VP2881; acetyl-CoA carboxylase carboxyl transferase subunit alpha: VP2302; acetyl-CoA carboxylase carboxyl transferase subunit beta: VP2189, VPA0795; acetyl-CoA carboxylase biotin carboxyl carrier protein: VP2880.
* 3-Hydroxypropionyl-CoA => Propenoyl-CoA. 3-Hydroxypropionyl-CoA <=> Propenoyl-CoA + H2O (R03045, EC 4.2.1.17). Catalysed by 3-hydroxyacyl-CoA dehydrogenase / enoyl-CoA hydratase / 3-hydroxybutyryl-CoA epimerase: VP2208; 3-hydroxyacyl-CoA dehydrogenase / enoyl-CoA hydratase / 3-hydroxybutyryl-CoA epimerase / enoyl-CoA isomerase: VP0030.
* Crotonoyl-CoA <=> (S)-3-Hydroxybutanoyl-CoA. (S)-3-Hydroxybutanoyl-CoA <=> Crotonoyl-CoA + H2O (R03026, EC 4.2.1.17). Catalysed by 3-hydroxyacyl-CoA dehydrogenase / enoyl-CoA hydratase / 3-hydroxybutyryl-CoA epimerase: VP2208; 3-hydroxyacyl-CoA dehydrogenase / enoyl-CoA hydratase / 3-hydroxybutyryl-CoA epimerase / enoyl-CoA isomerase: VP0030.
* (S)-3-Hydroxybutanoyl-CoA <=> Acetoacetyl-CoA. (S)-3-Hydroxybutanoyl-CoA + NAD+ <=> Acetoacetyl-CoA + NADH + H+ (R01975, EC 1.1.1.35). Catalysed by 3-hydroxyacyl-CoA dehydrogenase / enoyl-CoA hydratase / 3-hydroxybutyryl-CoA epimerase: VP2208; 3-hydroxyacyl-CoA dehydrogenase / enoyl-CoA hydratase / 3-hydroxybutyryl-CoA epimerase / enoyl-CoA isomerase: VP0030.
* Acetoacetyl-CoA <=> Acetyl-CoA. 2 Acetyl-CoA <=> CoA + Acetoacetyl-CoA (R00238, EC 2.3.1.9). Catalysed by acetyl-CoA C-acetyltransferase: VPA0620, VPA1123, VPA1204.
* Pyruvate => Phosphoenolpyruvate. ATP + Pyruvate + H2O <=> AMP + Phosphoenolpyruvate + Orthophosphate (R00199, EC 2.7.9.2). Catalysed by pyruvate, water dikinase: VPA0372.
* Acetoacetyl-CoA <=> (R)-3-Hydroxybutanoyl-CoA. (R)-3-Hydroxybutanoyl-CoA + NADP+ <=> Acetoacetyl-CoA + NADPH + H+ (R01977, EC 1.1.1.36). Catalysed by acetoacetyl-CoA reductase: VPA1205.
* D-Fructose 6-phosphate => D-Fructose 1,6-bisphosphate. ATP + D-Fructose 6-phosphate <=> ADP + D-Fructose 1,6-bisphosphate (R00756, EC 2.7.1.11). Catalysed by 6-phosphofructokinase 1: VP2855.
* (S)-Malate <=> Pyruvate. (S)-Malate + NAD+ <=> Pyruvate + CO2 + NADH + H+ (R00214, EC 1.1.1.38). Catalysed by malate dehydrogenase (oxaloacetate-decarboxylating): VP1258.
* Acetate => Acetyl-CoA. ATP + Acetate + CoA <=> AMP + Diphosphate + Acetyl-CoA (R00235, EC 6.2.1.1). Catalysed by acetyl-CoA synthetase: VP2878.
* Formate + Tetrahydrofolate => 10-Formyltetrahydrofolate. Tetrahydrofolate + Formate + ATP <=> ADP + Orthophosphate + 10-Formyltetrahydrofolate (R00943, EC 6.3.4.3). Catalysed by formate--tetrahydrofolate ligase: VPA0834.
* 10-Formyltetrahydrofolate => 5,10-Methenyltetrahydrofolate. 5,10-Methenyltetrahydrofolate + H2O <=> 10-Formyltetrahydrofolate + H+ (R01655, EC 3.5.4.9). Catalysed by methylenetetrahydrofolate dehydrogenase (NADP+) / methenyltetrahydrofolate cyclohydrolase: VP0879.
* 5,10-Methenyltetrahydrofolate => 5,10-Methylenetetrahydrofolate. 5,10-Methylenetetrahydrofolate + NADP+ <=> 5,10-Methenyltetrahydrofolate + NADPH (R01220, EC 1.5.1.5). Catalysed by methylenetetrahydrofolate dehydrogenase (NADP+) / methenyltetrahydrofolate cyclohydrolase: VP0879.
* 5,10-Methylenetetrahydrofolate => 5-Methyltetrahydrofolate. 5-Methyltetrahydrofolate + NAD+ <=> 5,10-Methylenetetrahydrofolate + NADH + H+ (R07168, EC 1.5.1.54). Catalysed by methylenetetrahydrofolate reductase (NADH): VP2763.
* 3-Oxopropanoate => Acetyl-CoA. 3-Oxopropanoate + CoA + NAD+ <=> Acetyl-CoA + CO2 + NADH + H+ (R00705, EC 1.2.1.18, 1.2.1.27). Catalysed by malonate-semialdehyde dehydrogenase (acetylating) / methylmalonate-semialdehyde dehydrogenase: VPA0621, VPA1122.
* 3-Oxopropanoate => Acetyl-CoA. 3-Oxopropanoate + CoA + NADP+ <=> Acetyl-CoA + CO2 + NADPH + H+ (R00706, EC 1.2.1.18). Catalysed by malonate-semialdehyde dehydrogenase (acetylating) / methylmalonate-semialdehyde dehydrogenase: VPA0621, VPA1122.
* 2-Dehydro-3-deoxy-D-gluconate => 2-Dehydro-3-deoxy-6-phospho-D-gluconate. ATP + 2-Dehydro-3-deoxy-D-gluconate <=> ADP + 2-Dehydro-3-deoxy-6-phospho-D-gluconate (R01541, EC 2.7.1.45). Catalysed by 2-dehydro-3-deoxygluconokinase: VPA0082, VPA1707.
* (S)-Malate <=> Pyruvate + CO2. (S)-Malate + NADP+ <=> Pyruvate + CO2 + NADPH + H+ (R00216, EC 1.1.1.40). Catalysed by malate dehydrogenase (oxaloacetate-decarboxylating)(NADP+): VP2767.
* D-Ribose 5-phosphate <=> 5-Phospho-alpha-D-ribose 1-diphosphate. ATP + D-Ribose 5-phosphate <=> AMP + 5-Phospho-alpha-D-ribose 1-diphosphate (R01049, EC 2.7.6.1). Catalysed by ribose-phosphate pyrophosphokinase: VP0739.
* Pyruvate => Acetyl-CoA. Pyruvate + CoA + NAD+ <=> Acetyl-CoA + CO2 + NADH + H+ (R00209, EC 1.2.1.104). Catalysed by pyruvate dehydrogenase E1 component: VP2519; dihydrolipoyl dehydrogenase: VP2517; pyruvate dehydrogenase E2 component (dihydrolipoyllysine-residue acetyltransferase): VP2518.
* Crotonoyl-CoA => Butanoyl-CoA. Butanoyl-CoA + NAD+ <=> Crotonoyl-CoA + NADH + H+ (R01171, EC 1.3.1.44). Catalysed by enoyl-[acyl-carrier protein] reductase / trans-2-enoyl-CoA reductase (NAD+): VP1231, VPA0870.
* 2-Oxoglutarate => Succinyl-CoA. 2-Oxoglutarate + CoA + NAD+ <=> Succinyl-CoA + CO2 + NADH + H+ (R08549, EC 1.2.1.105). Catalysed by 2-oxoglutarate dehydrogenase E1 component: VP0847; dihydrolipoyl dehydrogenase: VP2517; 2-oxoglutarate dehydrogenase E2 component (dihydrolipoamide succinyltransferase): VP0848.
* alpha-D-Glucose 6-phosphate <=> beta-D-Fructose 6-phosphate (R02740, EC 5.3.1.9). Catalysed by glucose-6-phosphate isomerase: VP2731.
* L-Serine => Ammonia + Pyruvate. L-Serine <=> Pyruvate + Ammonia (R00220, EC 4.3.1.17, 4.3.1.19). Catalysed by L-serine dehydratase: VP1880, VPA0254; threonine dehydratase: VP3062.
* Formate => CO2. Formate + NAD+ <=> H+ + CO2 + NADH (R00519, EC 1.17.1.9). Catalysed by formate dehydrogenase major subunit: VP1513, VPA0485; formate dehydrogenase iron-sulfur subunit: VP1514; formate dehydrogenase subunit gamma: VP1515.
* D-Gluconic acid => 6-Phospho-D-gluconate. ATP + D-Gluconic acid <=> ADP + 6-Phospho-D-gluconate (R01737, EC 2.7.1.12). Catalysed by gluconokinase: VP0063.
* Formaldehyde => Formate. S-Formylglutathione + H2O <=> Formate + Glutathione (R00527, EC 3.1.2.12). Catalysed by S-formylglutathione hydrolase: VPA0070.
* Formaldehyde => Formate. S-(Hydroxymethyl)glutathione + NAD+ <=> S-Formylglutathione + NADH + H+ (R06983, EC 1.1.1.284). Catalysed by S-(hydroxymethyl)glutathione dehydrogenase / alcohol dehydrogenase: VPA0071.

This pathway is Carbon metabolism - Vibrio parahaemolyticus RIMD 2210633.
KEGG pathway vpa01200
Class: Pathway map

## Modules complete in this genome
* Serine biosynthesis, glycerate-3P => serine (M00020)
* Cysteine biosynthesis, serine => cysteine (M00021)
* Citrate cycle, first carbon oxidation, oxaloacetate => 2-oxoglutarate (M00010)
* Citrate cycle, second carbon oxidation, 2-oxoglutarate => oxaloacetate (M00011)
* Glyoxylate cycle (M00012)
* Glycolysis, core module involving three-carbon compounds (M00002)
* Pentose phosphate pathway (Pentose phosphate cycle) (M00004)
* PRPP biosynthesis, ribose-5P => PRPP (M00005)
* Pentose phosphate pathway, oxidative phase, glucose-6P => ribulose-5P (M00006)
* Pentose phosphate pathway, non-oxidative phase, fructose-6P => ribose-5P (M00007)
* Entner-Doudoroff pathway, glucose-6P => glyceraldehyde-3P + pyruvate (M00008)
* Citrate cycle (TCA cycle, Krebs cycle) (M00009)
* Glycine cleavage system (M00621)
* Phosphate acetyltransferase-acetate kinase pathway, acetyl-CoA => acetate (M00579)
* CAM (Crassulacean acid metabolism), dark (M00168)
* Pyruvate oxidation, pyruvate => acetyl-CoA (M00307)
* Methylcitrate cycle (M00982)
